Cardiolipin Biosynthesis CL(i-12:0/i-16:0/i-21:0/i-15:0) (SMP0052633, PW053541)

Organism: Homo sapiens
Category: Disease

Description:
Cardiolipin (CL) is an important component of the inner mitochondrial membrane where it constitutes about 20% of the total lipid composition. It is essential for the optimal function of numerous enzymes that are involved in mitochondrial energy metabolism. (Wikipedia) Cardiolipin biosynthesis occurs mainly in the mitochondria, but there also exists an alternative synthesis route for CDP-diacylglycerol that takes place in the endoplasmic reticulum. This second route may supplement this pathway. All membrane-localized enzymes are coloured dark green in the image. First, dihydroxyacetone phosphate (or glycerone phosphate) from glycolysis is used by the cytosolic enzyme glycerol-3-phosphate dehydrogenase [NAD(+)] to synthesize sn-glycerol 3-phosphate. Second, the mitochondrial outer membrane enzyme glycerol-3-phosphate acyltransferase esterifies an acyl-group to the sn-1 position of sn-glycerol 3-phosphate to form 1-acyl-sn-glycerol 3-phosphate (lysophosphatidic acid or LPA). Third, the enzyme 1-acyl-sn-glycerol-3-phosphate acyltransferase converts LPA into phosphatidic acid (PA or 1,2-diacyl-sn-glycerol 3-phosphate) by esterifying an acyl-group to the sn-2 position of the glycerol backbone. PA is then transferred to the inner mitochondrial membrane to continue cardiolipin synthesis. Fourth, magnesium-dependent phosphatidate cytidylyltransferase catalyzes the conversion of PA into CDP-diacylglycerol. Fifth, CDP-diacylglycerol--glycerol-3-phosphate 3-phosphatidyltransferase synthesizes phosphatidylglycerophosphate (PGP). Sixth, phosphatidylglycerophosphatase and protein-tyrosine phosphatase dephosphorylates PGP to form phosphatidylglycerol (PG). Last, cardiolipin synthase catalyzes the synthesis of cardiolipin by transferring a phosphatidyl group from a second CDP-diacylglycerol to PG. It requires a divalent metal cation cofactor. Newly synthesized cardiolipins undergo remodeling, a process carried out by the enzyme tafazzin. A mutated tafazzin gene disrupts this post-synthetic remodeling and causes Barth syndrome (BTHS), an X-linked human disease (PMID: 16973164). BTHS patients seem to lack acyl specificity and consequently, many potential cardiolipin species can exist (PMID: 16226238).

Reactions and transport:
1. NADH + Dihydroxyacetone phosphate + Hydrogen Ion => NAD + Glycerol 3-phosphate; catalysed by Glycerol-3-phosphate dehydrogenase [NAD(+)], cytoplasmic (GPD1)
2. Isododecanoyl-CoA + Glycerol 3-phosphate => Coenzyme A + LPA(i-12:0/0:0); catalysed by Glycerol-3-phosphate acyltransferase 1, mitochondrial (GPAM)
3. LPA(i-12:0/0:0) + Isohexadecanoyl-CoA => Coenzyme A + PA(i-12:0/i-16:0); catalysed by 1-acyl-sn-glycerol-3-phosphate acyltransferase epsilon (AGPAT5)
4. Cytidine triphosphate + PA(i-12:0/i-16:0) => CDP-DG(i-12:0/i-16:0) + Pyrophosphate; catalysed by Phosphatidate cytidylyltransferase 2 (CDS2); EC 2.7.7.41
5. CDP-DG(i-12:0/i-16:0) + Glycerol 3-phosphate => Cytidine monophosphate + PGP(i-12:0/i-16:0); catalysed by CDP-diacylglycerol--glycerol-3-phosphate 3-phosphatidyltransferase, mitochondrial (PGS1); EC 2.7.8.5
6. Water + PGP(i-12:0/i-16:0) => PG(i-12:0/i-16:0) + Phosphate; catalysed by Phosphatidylglycerophosphatase and protein-tyrosine phosphatase 1 (PTPMT1)
7. CDP-DG(i-21:0/i-15:0) + PG(i-12:0/i-16:0) => Cytidine monophosphate + CL(i-12:0/i-16:0/i-21:0/i-15:0); catalysed by Cardiolipin synthase (CRLS1)

Linked pathways:
Glycolysis via Dihydroxyacetone phosphate

Proteins:
Phosphatidate cytidylyltransferase 2 (CDS2, O95674); Cardiolipin synthase (CRLS1, Q9UJA2); CDP-diacylglycerol--glycerol-3-phosphate 3-phosphatidyltransferase, mitochondrial (PGS1, Q32NB8); Glycerol-3-phosphate acyltransferase 1, mitochondrial (GPAM, Q9HCL2); Glycerol-3-phosphate dehydrogenase [NAD(+)], cytoplasmic (GPD1, P21695); Phosphatidylglycerophosphatase and protein-tyrosine phosphatase 1 (PTPMT1, Q8WUK0); 1-acyl-sn-glycerol-3-phosphate acyltransferase epsilon (AGPAT5, Q9NUQ2)

Metabolites:
CDP-DG(i-12:0/i-16:0); CDP-DG(i-21:0/i-15:0); CL(i-12:0/i-16:0/i-21:0/i-15:0); Coenzyme A; Cytidine monophosphate; Cytidine triphosphate; Dihydroxyacetone phosphate; Glycerol 3-phosphate; Hydrogen Ion; Isododecanoyl-CoA; Isohexadecanoyl-CoA; LPA(i-12:0/0:0); NAD; NADH; PA(i-12:0/i-16:0); PG(i-12:0/i-16:0); PGP(i-12:0/i-16:0); Phosphate; Pyrophosphate; Water

References:
PMID 16678169, PMID 21173190, PMID 22409430, PMID 18238778, PMID 16460752, PMID 24549054, PMID 7772607, PMID 14702039, PMID 17974005